Carbon metabolism - Burkholderia savannae
KEGG pathway bsav01200
Organism: Burkholderia savannae (Prokaryotes > Bacteria > Betaproteobacteria > Burkholderia)
Genes are placed on KEGG's reference pathway by orthology. The organism may not use every step.
Class: Pathway map

## Pentose phosphate pathway (Pentose phosphate cycle) (module M00004, complete in this genome)
1. beta-D-Glucose 6-phosphate => D-Glucono-1,5-lactone 6-phosphate. beta-D-Glucose 6-phosphate + NADP+ <=> D-Glucono-1,5-lactone 6-phosphate + NADPH + H+ (R02736, EC 1.1.1.363, 1.1.1.49). Catalysed by glucose-6-phosphate 1-dehydrogenase: WS86_05225. Alternatively: beta-D-Glucose 6-phosphate + NAD+ <=> D-Glucono-1,5-lactone 6-phosphate + NADH + H+ (R10907, EC 1.1.1.363). Catalysed by glucose-6-phosphate 1-dehydrogenase: WS86_05225.
2. D-Glucono-1,5-lactone 6-phosphate => 6-Phospho-D-gluconate. D-Glucono-1,5-lactone 6-phosphate + H2O <=> 6-Phospho-D-gluconate (R02035, EC 3.1.1.31). Catalysed by 6-phosphogluconolactonase: WS86_05220; 6-phosphogluconolactonase: WS86_13205.
3. 6-Phospho-D-gluconate => D-Ribulose 5-phosphate. 6-Phospho-D-gluconate + NADP+ <=> D-Ribulose 5-phosphate + CO2 + NADPH + H+ (R01528, EC 1.1.1.44). Catalysed by 6-phosphogluconate dehydrogenase: WS86_27650. Alternatively: 6-Phospho-D-gluconate + NAD+ <=> D-Ribulose 5-phosphate + CO2 + NADH + H+ (R10221, EC 1.1.1.343). Catalysed by 6-phosphogluconate dehydrogenase: WS86_27650.
4. D-Ribulose 5-phosphate <=> D-Xylulose 5-phosphate (R01529, EC 5.1.3.1). Catalysed by ribulose-phosphate 3-epimerase: WS86_02960.
5. From the product of step 3: D-Ribulose 5-phosphate <=> D-Ribose 5-phosphate. D-Ribose 5-phosphate <=> D-Ribulose 5-phosphate (R01056, EC 5.3.1.6). Catalysed by ribose 5-phosphate isomerase A: WS86_10355; ribose 5-phosphate isomerase B: WS86_20070.
6. D-Ribose 5-phosphate + D-Xylulose 5-phosphate <=> Sedoheptulose 7-phosphate + D-Glyceraldehyde 3-phosphate. Sedoheptulose 7-phosphate + D-Glyceraldehyde 3-phosphate <=> D-Ribose 5-phosphate + D-Xylulose 5-phosphate (R01641, EC 2.2.1.1). Catalysed by transketolase: WS86_03470.
7. Sedoheptulose 7-phosphate + D-Glyceraldehyde 3-phosphate <=> D-Erythrose 4-phosphate + D-Fructose 6-phosphate (R08575, EC 2.2.1.2). Catalysed by transaldolase: WS86_13280.
8. D-Erythrose 4-phosphate + D-Xylulose 5-phosphate <=> D-Fructose 6-phosphate + D-Glyceraldehyde 3-phosphate. D-Fructose 6-phosphate + D-Glyceraldehyde 3-phosphate <=> D-Erythrose 4-phosphate + D-Xylulose 5-phosphate (R01067, EC 2.2.1.1). Catalysed by transketolase: WS86_03470.
9. D-Fructose 6-phosphate <=> alpha-D-Glucose 6-phosphate. alpha-D-Glucose 6-phosphate <=> D-Fructose 6-phosphate (R13199, EC 5.3.1.9). Catalysed by glucose-6-phosphate isomerase: WS86_08215.
10. alpha-D-Glucose 6-phosphate <=> beta-D-Glucose 6-phosphate (R02739, EC 5.3.1.9). Catalysed by glucose-6-phosphate isomerase: WS86_08215.

## Glycolysis (Embden-Meyerhof pathway), glucose => pyruvate (module M00001, complete in this genome)
1. alpha-D-Glucose => alpha-D-Glucose 6-phosphate. ATP + alpha-D-Glucose <=> ADP + alpha-D-Glucose 6-phosphate (R01786, EC 2.7.1.2). Catalysed by glucokinase: WS86_05215.
2. alpha-D-Glucose 6-phosphate <=> D-Fructose 6-phosphate. Reaction R13199 (WS86_08215), as in step 9 of module M00004.
3. D-Fructose 6-phosphate => D-Fructose 1,6-bisphosphate. ATP + D-Fructose 6-phosphate <=> ADP + D-Fructose 1,6-bisphosphate (R00756, EC 2.7.1.11). Catalysed by 6-phosphofructokinase 2: WS86_28980.
4. D-Fructose 1,6-bisphosphate <=> Glycerone phosphate + D-Glyceraldehyde 3-phosphate (R01068, EC 4.1.2.13). Catalysed by fructose-bisphosphate aldolase, class II: WS86_14985.
5. Glycerone phosphate <=> D-Glyceraldehyde 3-phosphate. D-Glyceraldehyde 3-phosphate <=> Glycerone phosphate (R01015, EC 5.3.1.1). Catalysed by triosephosphate isomerase (TIM): WS86_12770.
6. D-Glyceraldehyde 3-phosphate <=> 3-Phospho-D-glyceroyl phosphate. D-Glyceraldehyde 3-phosphate + Orthophosphate + NAD+ <=> 3-Phospho-D-glyceroyl phosphate + NADH + H+ (R01061, EC 1.2.1.12). Catalysed by glyceraldehyde 3-phosphate dehydrogenase (phosphorylating): gapA (WS86_03475).
7. 3-Phospho-D-glyceroyl phosphate <=> 3-Phospho-D-glycerate. ATP + 3-Phospho-D-glycerate <=> ADP + 3-Phospho-D-glyceroyl phosphate (R01512, EC 2.7.2.3). Catalysed by phosphoglycerate kinase: WS86_14995.
8. 3-Phospho-D-glycerate <=> 2-Phospho-D-glycerate. 2-Phospho-D-glycerate <=> 3-Phospho-D-glycerate (R01518, EC 5.4.2.11). Catalysed by 2,3-bisphosphoglycerate-dependent phosphoglycerate mutase: gpmA (WS86_16655); 2,3-bisphosphoglycerate-dependent phosphoglycerate mutase: WS86_03710.
9. 2-Phospho-D-glycerate <=> Phosphoenolpyruvate. 2-Phospho-D-glycerate <=> Phosphoenolpyruvate + H2O (R00658, EC 4.2.1.11). Catalysed by enolase 1/2/3: eno (WS86_07220).
10. Phosphoenolpyruvate => Pyruvate. ATP + Pyruvate <=> ADP + Phosphoenolpyruvate (R00200, EC 2.7.1.40). Catalysed by pyruvate kinase: WS86_14990, WS86_15465, WS86_29985.

## Citrate cycle (TCA cycle, Krebs cycle) (module M00009, complete in this genome)
1. Acetyl-CoA + Oxaloacetate <=> Citrate. Citrate + CoA <=> Acetyl-CoA + H2O + Oxaloacetate (R00351, EC 2.3.3.1, 2.3.3.5). Catalysed by citrate synthase: gltA (WS86_27475); 2-methylcitrate synthase: WS86_19805.
2. Citrate => Isocitrate. Citrate <=> cis-Aconitate + H2O (R01325, EC 4.2.1.3). Catalysed by aconitate hydratase: acnA (WS86_27530). Then: Isocitrate <=> cis-Aconitate + H2O (R01900, EC 4.2.1.3). Catalysed by aconitate hydratase: acnA. Alternatively: Citrate <=> Isocitrate (R01324, EC 4.2.1.3). Catalysed by aconitate hydratase: acnA.
3. Isocitrate => 2-Oxoglutarate. Isocitrate + NADP+ <=> Oxalosuccinate + NADPH + H+ (R01899, EC 1.1.1.42). Catalysed by isocitrate dehydrogenase: WS86_14465. Then: Oxalosuccinate <=> 2-Oxoglutarate + CO2 (R00268, EC 1.1.1.42). Catalysed by isocitrate dehydrogenase: WS86_14465. Alternatively: Isocitrate + NADP+ <=> 2-Oxoglutarate + CO2 + NADPH + H+ (R00267, EC 1.1.1.42). Catalysed by isocitrate dehydrogenase: WS86_14465.
4. 2-Oxoglutarate + Enzyme N6-(lipoyl)lysine => [Dihydrolipoyllysine-residue succinyltransferase] S-succinyldihydrolipoyllysine. 2-Oxoglutarate + Thiamin diphosphate <=> 3-Carboxy-1-hydroxypropyl-ThPP + CO2 (R00621, EC 1.2.4.2). Catalysed by 2-oxoglutarate dehydrogenase E1 component: sucA (WS86_10545). Then: 3-Carboxy-1-hydroxypropyl-ThPP + Enzyme N6-(lipoyl)lysine <=> [Dihydrolipoyllysine-residue succinyltransferase] S-succinyldihydrolipoyllysine + Thiamin diphosphate (R03316, EC 1.2.4.2). Catalysed by 2-oxoglutarate dehydrogenase E1 component: sucA. Alternatively: 2-Oxoglutarate + Enzyme N6-(lipoyl)lysine <=> [Dihydrolipoyllysine-residue succinyltransferase] S-succinyldihydrolipoyllysine + CO2 (R01700, EC 1.2.4.2). Catalysed by 2-oxoglutarate dehydrogenase E1 component: sucA.
5. [Dihydrolipoyllysine-residue succinyltransferase] S-succinyldihydrolipoyllysine => Succinyl-CoA + Enzyme N6-(dihydrolipoyl)lysine. Succinyl-CoA + Enzyme N6-(dihydrolipoyl)lysine <=> CoA + [Dihydrolipoyllysine-residue succinyltransferase] S-succinyldihydrolipoyllysine (R02570, EC 2.3.1.61). Catalysed by 2-oxoglutarate dehydrogenase E2 component (dihydrolipoamide succinyltransferase): WS86_10540.
6. Enzyme N6-(dihydrolipoyl)lysine => Enzyme N6-(lipoyl)lysine. Enzyme N6-(dihydrolipoyl)lysine + NAD+ <=> Enzyme N6-(lipoyl)lysine + NADH + H+ (R07618, EC 1.8.1.4). Catalysed by dihydrolipoyl dehydrogenase: WS86_07075, WS86_10535, WS86_19095.
7. Succinyl-CoA <=> Succinate. ATP + Succinate + CoA <=> ADP + Orthophosphate + Succinyl-CoA (R00405, EC 6.2.1.5). Catalysed by succinyl-CoA synthetase alpha subunit: WS86_15080; succinyl-CoA synthetase beta subunit: sucC (WS86_15085). Alternatively: Succinyl-CoA + Acetate <=> Acetyl-CoA + Succinate (R10343, EC 2.8.3.18). Catalysed by succinyl-CoA:acetate CoA-transferase: WS86_21265.
8. Succinate <=> Fumarate. Quinone + Succinate <=> Hydroquinone + Fumarate (R02164, EC 1.3.5.1). Catalysed by succinate dehydrogenase flavoprotein subunit: WS86_27490; succinate dehydrogenase iron-sulfur subunit: sdhB (WS86_27485); succinate dehydrogenase cytochrome b subunit: WS86_27500; succinate dehydrogenase membrane anchor subunit: WS86_27495.
9. Fumarate <=> (S)-Malate. (S)-Malate <=> Fumarate + H2O (R01082, EC 4.2.1.2). Catalysed by fumarate hydratase, class I: WS86_20750; fumarate hydratase, class II: WS86_06010.
10. (S)-Malate <=> Oxaloacetate. (S)-Malate + NAD+ <=> Oxaloacetate + NADH + H+ (R00342, EC 1.1.1.37). Catalysed by malate dehydrogenase: WS86_27510.

## Methylcitrate cycle (module M00982, complete in this genome)
1. Oxaloacetate + Propanoyl-CoA <=> 2-Methylcitrate. 2-Methylcitrate + CoA <=> Propanoyl-CoA + Oxaloacetate + H2O (R00931, EC 2.3.3.5). Catalysed by 2-methylcitrate synthase: WS86_19805.
2. 2-Methylcitrate => 2-Methyl-trans-aconitate. 2-Methylcitrate <=> 2-Methyl-trans-aconitate + H2O (R11263, EC 4.2.1.117). Catalysed by 2-methylcitrate dehydratase (2-methyl-trans-aconitate forming): WS86_19810.
3. 2-Methyl-trans-aconitate <=> (Z)-But-2-ene-1,2,3-tricarboxylate (R11264, EC 5.3.3.-). Catalysed by 2-methylaconitate isomerase: WS86_19815.
* Alternative to steps 2-3: 2-Methylcitrate => (Z)-But-2-ene-1,2,3-tricarboxylate. 2-Methylcitrate <=> (Z)-But-2-ene-1,2,3-tricarboxylate + H2O (R04424, EC 4.2.1.79). Catalysed by 2-methylcitrate dehydratase: prpD (WS86_27525).
4. (Z)-But-2-ene-1,2,3-tricarboxylate <=> (2S,3R)-3-Hydroxybutane-1,2,3-tricarboxylate. (2S,3R)-3-Hydroxybutane-1,2,3-tricarboxylate <=> (Z)-But-2-ene-1,2,3-tricarboxylate + H2O (R04425, EC 4.2.1.99). Catalysed by aconitate hydratase A / 2-methylisocitrate dehydratase: acnA.
5. (2S,3R)-3-Hydroxybutane-1,2,3-tricarboxylate <=> Succinate. (2S,3R)-3-Hydroxybutane-1,2,3-tricarboxylate <=> Pyruvate + Succinate (R00409, EC 4.1.3.30). Catalysed by isocitrate/methylisocitrate lyase: WS86_07555; methylisocitrate lyase: prpB (WS86_19800).
6. Succinate <=> Fumarate. Reaction R02164 (WS86_27490, sdhB, WS86_27500, WS86_27495), as in step 8 of module M00009.
7. Fumarate <=> (S)-Malate. Reaction R01082 (WS86_20750, WS86_06010), as in step 9 of module M00009.
8. (S)-Malate <=> Oxaloacetate. Reaction R00342 (WS86_27510), as in step 10 of module M00009.

## Glyoxylate cycle (module M00012, complete in this genome)
1. Acetyl-CoA + Oxaloacetate <=> Citrate. Reaction R00351 (gltA, WS86_19805), as in step 1 of module M00009.
2. Citrate => cis-Aconitate. Reaction R01325 (acnA), as in step 2 of module M00009.
3. cis-Aconitate => Isocitrate. Reaction R01900 (acnA), as in step 2 of module M00009.
4. Isocitrate => Glyoxylate. Isocitrate <=> Succinate + Glyoxylate (R00479, EC 4.1.3.1). Catalysed by isocitrate/methylisocitrate lyase: WS86_07555.
5. Acetyl-CoA + Glyoxylate <=> (S)-Malate. (S)-Malate + CoA <=> Acetyl-CoA + H2O + Glyoxylate (R00472, EC 2.3.3.9). Catalysed by malate synthase: WS86_07535, WS86_20520.
6. (S)-Malate <=> Oxaloacetate. Reaction R00342 (WS86_27510), as in step 10 of module M00009.

## Entner-Doudoroff pathway, glucose-6P => glyceraldehyde-3P + pyruvate (module M00008, complete in this genome)
1. beta-D-Glucose 6-phosphate => D-Glucono-1,5-lactone 6-phosphate. Reaction R02736 (WS86_05225), as in step 1 of module M00004.
2. D-Glucono-1,5-lactone 6-phosphate => 6-Phospho-D-gluconate. Reaction R02035 (WS86_05220, WS86_13205), as in step 2 of module M00004.
3. 6-Phospho-D-gluconate => 2-Dehydro-3-deoxy-6-phospho-D-gluconate. 6-Phospho-D-gluconate <=> 2-Dehydro-3-deoxy-6-phospho-D-gluconate + H2O (R02036, EC 4.2.1.12). Catalysed by phosphogluconate dehydratase: WS86_03580.
4. 2-Dehydro-3-deoxy-6-phospho-D-gluconate <=> D-Glyceraldehyde 3-phosphate + Pyruvate (R05605, EC 4.1.2.14). Catalysed by 2-dehydro-3-deoxyphosphogluconate aldolase / (4S)-4-hydroxy-2-oxoglutarate aldolase: WS86_03585.

## Glycine cleavage system (module M00621, complete in this genome)
1. Glycine + Lipoylprotein <=> [Protein]-S8-aminomethyldihydrolipoyllysine + CO2 (R03425, EC 1.4.4.2). Catalysed by glycine cleavage system P protein (glycine dehydrogenase): WS86_01170.
2. [Protein]-S8-aminomethyldihydrolipoyllysine + Tetrahydrofolate <=> Dihydrolipoylprotein + 5,10-Methylenetetrahydrofolate + Ammonia (R04125, EC 2.1.2.10). Catalysed by glycine cleavage system T protein (aminomethyltransferase): WS86_01180.
3. Dihydrolipoylprotein => Lipoylprotein. Dihydrolipoylprotein + NAD+ <=> Lipoylprotein + NADH + H+ (R03815, EC 1.8.1.4). Catalysed by dihydrolipoyl dehydrogenase: WS86_07075, WS86_10535, WS86_19095.
4. From the substrate of step 2: Glycine + Tetrahydrofolate => Ammonia + 5,10-Methylenetetrahydrofolate. Glycine + Tetrahydrofolate + NAD+ <=> 5,10-Methylenetetrahydrofolate + Ammonia + CO2 + NADH + H+ (R01221, EC 1.4.1.27). Catalysed by glycine cleavage system P protein (glycine dehydrogenase): WS86_01170; dihydrolipoyl dehydrogenase: WS86_07075, WS86_10535, WS86_19095; glycine cleavage system T protein (aminomethyltransferase): WS86_01180; glycine cleavage system H protein: WS86_01175.

## Serine biosynthesis, glycerate-3P => serine (module M00020, complete in this genome)
1. 3-Phospho-D-glycerate => 3-Phosphonooxypyruvate. 3-Phospho-D-glycerate + NAD+ <=> 3-Phosphonooxypyruvate + NADH + H+ (R01513, EC 1.1.1.95). Catalysed by D-3-phosphoglycerate dehydrogenase / 2-oxoglutarate reductase: WS86_12525, WS86_18440.
2. 3-Phosphonooxypyruvate => O-Phospho-L-serine. O-Phospho-L-serine + 2-Oxoglutarate <=> 3-Phosphonooxypyruvate + L-Glutamate (R04173, EC 2.6.1.52). Catalysed by phosphoserine aminotransferase: WS86_05750.
3. O-Phospho-L-serine => L-Serine. O-Phospho-L-serine + H2O <=> L-Serine + Orthophosphate (R00582, EC 3.1.3.3). Catalysed by phosphoserine phosphatase: WS86_08910.

## Cysteine biosynthesis, serine => cysteine (module M00021, complete in this genome)
1. L-Serine => O-Acetyl-L-serine. L-Serine + Acetyl-CoA <=> O-Acetyl-L-serine + CoA (R00586, EC 2.3.1.30). Catalysed by serine O-acetyltransferase: WS86_07330, WS86_25970, WS86_30715.
2. O-Acetyl-L-serine + Hydrogen sulfide => L-Cysteine. O-Acetyl-L-serine + Hydrogen sulfide <=> L-Cysteine + Acetate (R00897, EC 2.5.1.47). Catalysed by cysteine synthase: WS86_20920, WS86_23895.

## Phosphate acetyltransferase-acetate kinase pathway, acetyl-CoA => acetate (module M00579, complete in this genome)
1. Acetyl-CoA <=> Acetyl phosphate. Acetyl-CoA + Orthophosphate <=> CoA + Acetyl phosphate (R00230, EC 2.3.1.8). Catalysed by phosphate acetyltransferase: WS86_28970.
2. Acetyl phosphate <=> Acetate. ATP + Acetate <=> ADP + Acetyl phosphate (R00315, EC 2.7.2.1). Catalysed by acetate kinase: WS86_28975.

## Reductive pentose phosphate cycle (Calvin cycle) (module M00165, partly present)
1. CO2 + D-Ribulose 1,5-bisphosphate => 3-Phospho-D-glycerate. Reaction R00024. No gene is listed for this step.
2. 3-Phospho-D-glycerate <=> 3-Phospho-D-glyceroyl phosphate. Reaction R01512 (WS86_14995), as in step 7 of module M00001.
3. 3-Phospho-D-glyceroyl phosphate <=> D-Glyceraldehyde 3-phosphate. Reaction R01061 (gapA), as in step 6 of module M00001.
4. D-Glyceraldehyde 3-phosphate <=> Glycerone phosphate. Reaction R01015 (WS86_12770), as in step 5 of module M00001.
5. D-Glyceraldehyde 3-phosphate + Glycerone phosphate <=> D-Fructose 1,6-bisphosphate. Reaction R01068 (WS86_14985), as in step 4 of module M00001.
6. D-Fructose 1,6-bisphosphate => D-Fructose 6-phosphate. D-Fructose 1,6-bisphosphate + H2O <=> D-Fructose 6-phosphate + Orthophosphate (R00762, EC 3.1.3.11). Catalysed by fructose-1,6-bisphosphatase I: WS86_05590.
7. D-Fructose 6-phosphate + D-Glyceraldehyde 3-phosphate <=> D-Erythrose 4-phosphate + D-Xylulose 5-phosphate. Reaction R01067 (WS86_03470), as in step 8 of module M00004.
8. D-Erythrose 4-phosphate + Glycerone phosphate => Sedoheptulose 1,7-bisphosphate. Sedoheptulose 1,7-bisphosphate <=> Glycerone phosphate + D-Erythrose 4-phosphate (R01829, EC 4.1.2.13). Catalysed by fructose-bisphosphate aldolase, class II: WS86_14985.
9. From the product of step 7: D-Erythrose 4-phosphate + D-Fructose 6-phosphate <=> Sedoheptulose 7-phosphate + D-Glyceraldehyde 3-phosphate. Reaction R08575 (WS86_13280), as in step 7 of module M00004.
10. From the product of step 8: Sedoheptulose 1,7-bisphosphate => Sedoheptulose 7-phosphate. Reaction R01845. No gene is listed for this step.
11. Sedoheptulose 7-phosphate + D-Glyceraldehyde 3-phosphate <=> D-Ribose 5-phosphate + D-Xylulose 5-phosphate. Reaction R01641 (WS86_03470), as in step 6 of module M00004.
12. D-Ribose 5-phosphate <=> D-Ribulose 5-phosphate. Reaction R01056 (WS86_10355, WS86_20070), as in step 5 of module M00004.
13. From the product of step 11: D-Xylulose 5-phosphate <=> D-Ribulose 5-phosphate. Reaction R01529 (WS86_02960), as in step 4 of module M00004.
14. D-Ribulose 5-phosphate => D-Ribulose 1,5-bisphosphate. Reaction R01523. No gene is listed for this step.

## C4-dicarboxylic acid cycle, NADP - malic enzyme type (module M00172, partly present)
1. Phosphoenolpyruvate => Oxaloacetate. Orthophosphate + Oxaloacetate <=> H2O + Phosphoenolpyruvate + CO2 (R00345, EC 4.1.1.31). Catalysed by phosphoenolpyruvate carboxylase: WS86_13945.
2. Oxaloacetate <=> (S)-Malate. Reaction R00343. No gene is listed for this step.
3. (S)-Malate <=> Pyruvate + CO2. (S)-Malate + NADP+ <=> Pyruvate + CO2 + NADPH + H+ (R00216, EC 1.1.1.40). Catalysed by malate dehydrogenase (oxaloacetate-decarboxylating)(NADP+): WS86_01885, WS86_03440.
4. Pyruvate => Phosphoenolpyruvate. Reaction R00206. No gene is listed for this step.

## Further reactions
* Acetyl-CoA => Malonyl-CoA. ATP + Acetyl-CoA + HCO3- <=> ADP + Orthophosphate + Malonyl-CoA (R00742, EC 6.4.1.2). Catalysed by acetyl-CoA carboxylase, biotin carboxylase subunit: WS86_03310, WS86_15320; acetyl-CoA carboxylase carboxyl transferase subunit alpha: WS86_07365; acetyl-CoA carboxylase carboxyl transferase subunit beta: WS86_27380; acetyl-CoA carboxylase biotin carboxyl carrier protein: WS86_03315.
* 3-Hydroxypropionyl-CoA => Propenoyl-CoA. 3-Hydroxypropionyl-CoA <=> Propenoyl-CoA + H2O (R03045, EC 4.2.1.17). Catalysed by 3-hydroxyacyl-CoA dehydrogenase / enoyl-CoA hydratase / 3-hydroxybutyryl-CoA epimerase: WS86_00470.
* Crotonoyl-CoA <=> (S)-3-Hydroxybutanoyl-CoA. (S)-3-Hydroxybutanoyl-CoA <=> Crotonoyl-CoA + H2O (R03026, EC 4.2.1.17). Catalysed by 3-hydroxyacyl-CoA dehydrogenase / enoyl-CoA hydratase / 3-hydroxybutyryl-CoA epimerase: WS86_00470.
* (S)-3-Hydroxybutanoyl-CoA <=> Acetoacetyl-CoA. (S)-3-Hydroxybutanoyl-CoA + NAD+ <=> Acetoacetyl-CoA + NADH + H+ (R01975, EC 1.1.1.35). Catalysed by 3-hydroxyacyl-CoA dehydrogenase / enoyl-CoA hydratase / 3-hydroxybutyryl-CoA epimerase: WS86_00470; 3-hydroxyacyl-CoA dehydrogenase: WS86_08270, WS86_15750, WS86_16770.
* Acetoacetyl-CoA <=> Acetyl-CoA. 2 Acetyl-CoA <=> CoA + Acetoacetyl-CoA (R00238, EC 2.3.1.9). Catalysed by acetyl-CoA C-acetyltransferase: WS86_00475, WS86_08280, WS86_08860, WS86_08895, WS86_17005, WS86_17035.
* Pyruvate => Phosphoenolpyruvate. ATP + Pyruvate + H2O <=> AMP + Phosphoenolpyruvate + Orthophosphate (R00199, EC 2.7.9.2). Catalysed by pyruvate, water dikinase: WS86_07800.
* Acetoacetyl-CoA <=> (R)-3-Hydroxybutanoyl-CoA. (R)-3-Hydroxybutanoyl-CoA + NADP+ <=> Acetoacetyl-CoA + NADPH + H+ (R01977, EC 1.1.1.36). Catalysed by acetoacetyl-CoA reductase: WS86_08865, WS86_28760.
* Hydrogen peroxide => Oxygen. 2 Hydrogen peroxide <=> Oxygen + 2 H2O (R00009, EC 1.11.1.6). Catalysed by catalase: WS86_00410.
* Glycine => L-Serine. 5,10-Methylenetetrahydrofolate + Glycine + H2O <=> Tetrahydrofolate + L-Serine (R00945, EC 2.1.2.1). Catalysed by glycine hydroxymethyltransferase: glyA (WS86_04465), glyA (WS86_21420).
* Acetate => Acetyl-CoA. ATP + Acetate + CoA <=> AMP + Diphosphate + Acetyl-CoA (R00235, EC 6.2.1.1). Catalysed by acetyl-CoA synthetase: WS86_11790, WS86_20765, WS86_21695.
* 10-Formyltetrahydrofolate => 5,10-Methenyltetrahydrofolate. 5,10-Methenyltetrahydrofolate + H2O <=> 10-Formyltetrahydrofolate + H+ (R01655, EC 3.5.4.9). Catalysed by methylenetetrahydrofolate dehydrogenase (NADP+) / methenyltetrahydrofolate cyclohydrolase: WS86_07050.
* 5,10-Methenyltetrahydrofolate => 5,10-Methylenetetrahydrofolate. 5,10-Methylenetetrahydrofolate + NADP+ <=> 5,10-Methenyltetrahydrofolate + NADPH (R01220, EC 1.5.1.5). Catalysed by methylenetetrahydrofolate dehydrogenase (NADP+) / methenyltetrahydrofolate cyclohydrolase: WS86_07050.
* 5,10-Methylenetetrahydrofolate => 5-Methyltetrahydrofolate. 5-Methyltetrahydrofolate + NAD+ <=> 5,10-Methylenetetrahydrofolate + NADH + H+ (R07168, EC 1.5.1.54). Catalysed by methylenetetrahydrofolate reductase (NADH): WS86_01550.
* 3-Oxopropanoate => Acetyl-CoA. 3-Oxopropanoate + CoA + NAD+ <=> Acetyl-CoA + CO2 + NADH + H+ (R00705, EC 1.2.1.18, 1.2.1.27). Catalysed by malonate-semialdehyde dehydrogenase (acetylating) / methylmalonate-semialdehyde dehydrogenase: WS86_00880, WS86_21700, WS86_22435.
* 3-Oxopropanoate => Acetyl-CoA. 3-Oxopropanoate + CoA + NADP+ <=> Acetyl-CoA + CO2 + NADPH + H+ (R00706, EC 1.2.1.18). Catalysed by malonate-semialdehyde dehydrogenase (acetylating) / methylmalonate-semialdehyde dehydrogenase: WS86_00880, WS86_21700, WS86_22435.
* 2-Dehydro-3-deoxy-D-gluconate => 2-Dehydro-3-deoxy-6-phospho-D-gluconate. ATP + 2-Dehydro-3-deoxy-D-gluconate <=> ADP + 2-Dehydro-3-deoxy-6-phospho-D-gluconate (R01541, EC 2.7.1.45). Catalysed by 2-dehydro-3-deoxygluconokinase: WS86_08890, WS86_09195.
* D-Ribose 5-phosphate <=> 5-Phospho-alpha-D-ribose 1-diphosphate. ATP + D-Ribose 5-phosphate <=> AMP + 5-Phospho-alpha-D-ribose 1-diphosphate (R01049, EC 2.7.6.1). Catalysed by ribose-phosphate pyrophosphokinase: WS86_16255.
* 2-Oxoglutarate <=> L-Glutamate. L-Glutamate + NADP+ + H2O <=> 2-Oxoglutarate + Ammonia + NADPH + H+ (R00248, EC 1.4.1.3). Catalysed by glutamate dehydrogenase (NAD(P)+): WS86_03620.
* Pyruvate => Acetyl-CoA. Pyruvate + CoA + NAD+ <=> Acetyl-CoA + CO2 + NADH + H+ (R00209, EC 1.2.1.104). Catalysed by pyruvate dehydrogenase E1 component: aceE (WS86_07065), WS86_27450; dihydrolipoyl dehydrogenase: WS86_07075, WS86_10535, WS86_19095; pyruvate dehydrogenase E2 component (dihydrolipoyllysine-residue acetyltransferase): WS86_07070.
* Succinate semialdehyde <=> 4-Hydroxybutanoic acid. 4-Hydroxybutanoic acid + NAD+ <=> Succinate semialdehyde + NADH + H+ (R01644, EC 1.1.1.61). Catalysed by 4-hydroxybutyrate dehydrogenase: WS86_10980.
* Crotonoyl-CoA => Butanoyl-CoA. Butanoyl-CoA + NAD+ <=> Crotonoyl-CoA + NADH + H+ (R01171, EC 1.3.1.44). Catalysed by enoyl-[acyl-carrier protein] reductase / trans-2-enoyl-CoA reductase (NAD+): WS86_11075.
* 2-Oxoglutarate => Succinyl-CoA. 2-Oxoglutarate + CoA + NAD+ <=> Succinyl-CoA + CO2 + NADH + H+ (R08549, EC 1.2.1.105). Catalysed by 2-oxoglutarate dehydrogenase E1 component: sucA; dihydrolipoyl dehydrogenase: WS86_07075, WS86_10535, WS86_19095; 2-oxoglutarate dehydrogenase E2 component (dihydrolipoamide succinyltransferase): WS86_10540.
* alpha-D-Glucose 6-phosphate <=> beta-D-Fructose 6-phosphate (R02740, EC 5.3.1.9). Catalysed by glucose-6-phosphate isomerase: WS86_08215.
* L-Serine => Ammonia + Pyruvate. L-Serine <=> Pyruvate + Ammonia (R00220, EC 4.3.1.17, 4.3.1.19). Catalysed by L-serine dehydratase: WS86_01155, WS86_26120; threonine dehydratase: WS86_08025, WS86_15830, WS86_25545.
* Ammonia => Carbamoyl phosphate. ATP + Ammonia + HCO3- <=> ADP + Carbamoyl phosphate + H2O (R00150, EC 2.7.2.2). Catalysed by carbamate kinase: WS86_09585.
* Formate => CO2. Formate + NAD+ <=> H+ + CO2 + NADH (R00519, EC 1.17.1.9). Catalysed by formate dehydrogenase major subunit: WS86_05690, WS86_27130, WS86_27135; formate dehydrogenase iron-sulfur subunit: WS86_05695, WS86_27125; formate dehydrogenase subunit delta: WS86_05685; formate dehydrogenase subunit gamma: WS86_05700, WS86_27120.
* D-Gluconic acid => 6-Phospho-D-gluconate. ATP + D-Gluconic acid <=> ADP + 6-Phospho-D-gluconate (R01737, EC 2.7.1.12). Catalysed by gluconokinase: WS86_03595.
* Formaldehyde => Formate. S-Formylglutathione + H2O <=> Formate + Glutathione (R00527, EC 3.1.2.12). Catalysed by S-formylglutathione hydrolase: WS86_14870.
* Formaldehyde => Formate. Formaldehyde + NAD+ + H2O <=> Formate + NADH + H+ (R00604, EC 1.2.1.46). Catalysed by glutathione-independent formaldehyde dehydrogenase: WS86_21410.
* Formaldehyde => Formate. S-(Hydroxymethyl)glutathione + NAD+ <=> S-Formylglutathione + NADH + H+ (R06983, EC 1.1.1.284). Catalysed by S-(hydroxymethyl)glutathione dehydrogenase / alcohol dehydrogenase: WS86_14875.
* D-Glucono-1,5-lactone => D-Gluconic acid. D-Glucono-1,5-lactone + H2O <=> D-Gluconic acid (R01519, EC 3.1.1.17). Catalysed by gluconolactonase: WS86_30740.

## Modules complete in this genome
* Serine biosynthesis, glycerate-3P => serine (M00020)
* Cysteine biosynthesis, serine => cysteine (M00021)
* Citrate cycle, first carbon oxidation, oxaloacetate => 2-oxoglutarate (M00010)
* Citrate cycle, second carbon oxidation, 2-oxoglutarate => oxaloacetate (M00011)
* Glyoxylate cycle (M00012)
* Glycolysis, core module involving three-carbon compounds (M00002)
* Pentose phosphate pathway (Pentose phosphate cycle) (M00004)
* PRPP biosynthesis, ribose-5P => PRPP (M00005)
* Pentose phosphate pathway, oxidative phase, glucose-6P => ribulose-5P (M00006)
* Glycolysis (Embden-Meyerhof pathway), glucose => pyruvate (M00001)
* Pentose phosphate pathway, non-oxidative phase, fructose-6P => ribose-5P (M00007)
* Entner-Doudoroff pathway, glucose-6P => glyceraldehyde-3P + pyruvate (M00008)
* Citrate cycle (TCA cycle, Krebs cycle) (M00009)
* Glycine cleavage system (M00621)
* Phosphate acetyltransferase-acetate kinase pathway, acetyl-CoA => acetate (M00579)
* CAM (Crassulacean acid metabolism), dark (M00168)
* Pyruvate oxidation, pyruvate => acetyl-CoA (M00307)
* Methylcitrate cycle (M00982)
